One subsystem of 495.31 (emmamglass/Bacterial_Pathogens_GENRE_Database), a genome-scale metabolic model of Neisseria elongata: 14 reactions and 17 genes.
The model file names no subsystems; reactions are grouped by the subsystem or pathway that their identifiers have in BiGG, VMH, KEGG or MetaCyc, so a group may be only a fragment of its pathway.
Gene identifiers with a prefix, such as nel:NELON_04185, appear to be sequence matches in KEGG and can belong to other species.

1. Phosphoglucosamine Mutase, EC 5.4.2.10
   D-Glucosamine phosphate ⇌ D-Glucosamine1-phosphate  (cytosol)
   Genes: nel:NELON_04185

2. Glucosamine-1-Phosphate N-Acetyltransferase, EC 2.3.1.157
   Acetyl-CoA + D-Glucosamine1-phosphate → CoA + H+ + N-Acetyl-D-glucosamine1-phosphate  (cytosol)
   Genes: nel:NELON_02390

3. Udp-N-Acetylglucosamine Diphosphorylase, EC 2.7.7.23
   N-Acetyl-D-glucosamine1-phosphate + UTP ⇌ PPi + UDP-N-acetylglucosamine  (cytosol)
   Genes: nel:NELON_02390

4. Phosphoenolpyruvate:Udp-N-Acetyl-D-Glucosamine 1-Carboxyvinyl-Transferase, EC 2.5.1.7
   UDP-N-acetylglucosamine + Phosphoenolpyruvate → UDP-N-acetylglucosamine enolpyruvate + Phosphate  (cytosol)
   Genes: nca:Noca_2672 or nel:NELON_10870 or mpli:E1742_16830

5. UDP-N-acetylmuramate:NADP+ oxidoreductase, EC 1.1.1.158, 1.3.1.98
   NADP + UDP-MurNAc ⇌ NADPH + H+ + UDP-N-acetylglucosamine enolpyruvate  (cytosol)
   Genes: nel:NELON_05955

6. UDP-N-acetylmuramate:NADP+ oxidoreductase, EC 1.1.1.158, 1.3.1.98
   UDP-MurNAc + NAD ⇌ NADH + H+ + UDP-N-acetylglucosamine enolpyruvate  (cytosol)
   Genes: nel:NELON_05955

7. Udp-N-Acetylglucosamine Hydro-Lyase (Inverting; Udp-2-Acetamido-2,6-Dideoxy-Beta-L-Arabino-Hexos-4-Ulose-Forming), EC 4.2.1.115
   UDP-N-acetylglucosamine → UDP-2-acetamido-2,6-dideoxy-beta-L-arabino-4-hexulose + H2O  (cytosol)
   Genes: halp:DOS48_05285

8. UDP-N-acetyl-D-glucosamine:NAD+ 6-oxidoreductase, EC 1.1.1.136
   H2O + 2 NAD + UDP-N-acetylglucosamine ⇌ UDP-N-acetyl-D-glucosaminouronate + 2 NADH + 3 H+  (cytosol)
   Genes: nel:NELON_10580

9. [1,4-(N-Acetyl-beta-D-glucosaminyl)]n glycanohydrolase, EC 3.2.1.14
   H2O ⇌ N-Acetyl-D-glucosaminide  (cytosol)
   Genes: slac:SKTS_26100 or slac:SKTS_26120 or roc:HF520_08005

10. [1,4-(N-Acetyl-beta-D-glucosaminyl)]n glycanohydrolase, EC 3.2.1.14
   H2O → N-Acetyl-beta-D-glucosamine  (cytosol)
   Genes: slac:SKTS_26100 or slac:SKTS_26120 or roc:HF520_08005

11. chitobiose N-acetylglucosaminohydrolase, EC 3.2.1.52
   Chitobiose + H2O ⇌ 2 N-Acetyl-beta-D-glucosamine  (cytosol)
   Genes: fls:GLV81_17580 or nel:NELON_01480 or koa:H3L93_07785

12. CDP-4-dehydro-3,6-dideoxy-D-glucose:NAD+ 3-oxydoreductase, EC 1.17.1.1
   CDP-4-dehydro-3,6-dideoxy-D-glucose + H2O + NAD ⇌ CDP-4-dehydro-6-deoxy-D-glucose + NADH + H+  (cytosol)
   Genes: nel:NELON_04145 or sniv:SFSGTM_29490

13. CDP-4-dehydro-3,6-dideoxy-D-glucose:NADP+ 3-oxydoreductase, EC 1.17.1.1
   H2O + NADP + CDP-4-dehydro-3,6-dideoxy-D-glucose ⇌ NADPH + H+ + CDP-4-dehydro-6-deoxy-D-glucose  (cytosol)
   Genes: nel:NELON_04145 or sniv:SFSGTM_29490

14. UDP-2,4-bis(acetamido)-2,4,6-trideoxy-beta-L-altropyranose hydrolase, EC 3.6.1.57
   UDP-2,4-bis(acetamido)-2,4,6-trideoxy-beta-L-altropyranose + H2O ⇌ 2,4-Bis(acetamido)-2,4,6-trideoxy-beta-L-altropyranose + UDP  (cytosol)
   Genes: tmar:MARIT_2741

Genes: nca:Noca_2672, nel:NELON_10870, mpli:E1742_16830, nel:NELON_04185, slac:SKTS_26100, slac:SKTS_26120, roc:HF520_08005, halp:DOS48_05285, fls:GLV81_17580, nel:NELON_01480, koa:H3L93_07785, nel:NELON_02390, nel:NELON_10580, nel:NELON_04145, sniv:SFSGTM_29490, nel:NELON_05955, tmar:MARIT_2741

Subsystem: Amino sugar and nucleotide sugar metabolism